One subsystem of 2676753.3 (emmamglass/bacterialvaginosis_interactions), a genome-scale metabolic model of Bifidobacteriaceae bacterium NR043: 6 reactions and 5 genes.
The model file names no subsystems; reactions are grouped by the subsystem or pathway that their identifiers have in BiGG, VMH, KEGG or MetaCyc, so a group may be only a fragment of its pathway.
The model names genes by KEGG entries, such as gva:HMPREF0424_1234. These are probably homologs, not this organism's own genes.

reaction | equation | compartment | EC | gene rule | PMID
1.1.1.8-RXN | Glycerol-3-phosphate + NAD <=> NADH + H+ + Glycerone-phosphate | cytosol | 1.1.1.8, 1.1.1.94 | gva:HMPREF0424_1234 | -
Glycerol-3-Phosphate Dehydrogenase (Nad(P)+)-(Nadp) | NADP + Glycerol-3-phosphate <=> NADPH + H+ + Glycerone-phosphate | cytosol | 1.1.1.94 | gva:HMPREF0424_1234 | -
CTP:phosphatidate cytidyltransferase | 1,2-diacyl-sn-glycerol 3-phosphate + CTP <=> CDP-diacylglycerol + PPi | cytosol | 2.7.7.41 | gva:HMPREF0424_0805 | -
CDPdiacylglycerol:sn-glycerol-3-phosphate 3-phosphatidyltransferase | Glycerol-3-phosphate + CDP-diacylglycerol <=> Phosphatidylglycerophosphate + CMP + H+ | cytosol | 2.7.8.5 | gva:HMPREF0424_0840 or gva:HMPREF0424_1023 | -
Cdp-Diacylglycerol:Phosphatidylglycerol 3-Phosphatidyltransferase | Phosphatidylglycerol + CDP-diacylglycerol <=> Cardiolipin + CMP + H+ | cytosol | 2.7.8.- | gva:HMPREF0424_0802 | -
CTP:sn-glycerol-3-phosphate cytidylyltransferase | CTP + Glycerol-3-phosphate <=> PPi + CDPglycerol | cytosol | 2.7.7.39 | - | -

Subsystem: Glycerophospholipid metabolism